De Novo Triacylglycerol Biosynthesis TG(i-22:0/14:0/a-13:0) (SMP0107820, PW108861)

Organism: Rattus norvegicus
Category: Metabolic

Summary
A triglyceride (TG, triacylglycerol, TAG, or triacylglyceride) is an ester derived from glycerol and three fatty acids. Triglycerides are the main constituents of body fat in humans and other animals, as well as vegetable fat. They are also present in the blood to enable the bidirectional transference of adipose fat and blood glucose from the liver, and are a major component of human skin oils (Wikipedia). De novo biosynthesis of triglycerides is also known as the phosphatidic acid pathway, and it is mainly associated with the liver and adipose tissue. All membrane-localized enzymes are coloured dark green in the image. First, dihydroxyacetone phosphate (or glycerone phosphate) from glycolysis is used by the cytosolic enzyme glycerol-3-phosphate dehydrogenase [NAD(+)] to synthesize sn-glycerol 3-phosphate. Second, the mitochondrial outer membrane enzyme glycerol-3-phosphate acyltransferase esterifies an acyl-group to the sn-1 position of sn-glycerol 3-phosphate to form 1-acyl-sn-glycerol 3-phosphate (lysophosphatidic acid or LPA). The next three steps are localized to the endoplasmic reticulum membrane. The enzyme 1-acyl-sn-glycerol-3-phosphate acyltransferase converts LPA into phosphatidic acid (1,2-diacyl-sn-glycerol 3-phosphate) by esterifying an acyl-group to the sn-2 position of the glycerol backbone. Next, magnesium-dependent phosphatidate phosphatase catalyzes the conversion of phosphatidic acid into diacylglycerol. Last, the enzyme diacylglycerol O-acyltransferase synthesizes triacylglycerol from diacylglycerol and a fatty acyl-CoA.

Steps
1. NADH + Dihydroxyacetone phosphate + Hydrogen Ion => NAD + Glycerol 3-phosphate; catalyst: Glycerol-3-phosphate dehydrogenase [NAD(+)], cytoplasmic (Gpd1l)
2. Isodocosanoyl-CoA + Glycerol 3-phosphate => Coenzyme A + LPA(i-22:0/0:0); catalyst: Glycerol-3-phosphate acyltransferase 2, mitochondrial (Gpat2)
3. Transport: LPA(i-22:0/0:0) [Mitochondrial Outer Membrane] => LPA(i-22:0/0:0) [Endoplasmic Reticulum Membrane]
4. LPA(i-22:0/0:0) + Tetradecanoyl-CoA => Coenzyme A + PA(i-22:0/14:0); catalyst: 1-acylglycerol-3-phosphate O-acyltransferase 1
5. PA(i-22:0/14:0) + Water => DG(i-22:0/14:0/0:0) + Phosphate; catalyst: Lipin 2
6. DG(i-22:0/14:0/0:0) + Anteisotridecanoyl-CoA => Coenzyme A + TG(i-22:0/14:0/a-13:0); catalyst: Diacylglycerol O-acyltransferase (Dgat1)

Linked pathways
Glycolysis via Dihydroxyacetone phosphate

Proteins
Glycerol-3-phosphate dehydrogenase [NAD(+)] (Gpd1l, D3ZAP9); Glycerol-3-phosphate acyltransferase 2, mitochondrial (Gpat2, D3ZI76); 1-acylglycerol-3-phosphate O-acyltransferase 1; Lipin 2; Diacylglycerol O-acyltransferase 1 (Dgat1, Q9ERM3)

Metabolites
Anteisotridecanoyl-CoA; Coenzyme A; DG(i-22:0/14:0/0:0); Dihydroxyacetone phosphate; Glycerol 3-phosphate; Hydrogen Ion; Isodocosanoyl-CoA; LPA(i-22:0/0:0); NAD; NADH; PA(i-22:0/14:0); Phosphate; TG(i-22:0/14:0/a-13:0); Tetradecanoyl-CoA; Water